Galactose metabolism in Clostridioides difficile CF5
Subsystem of 699036.5 (emmamglass/PATHGENN), a genome-scale metabolic model of Clostridioides difficile CF5. It holds 13 reactions and 41 genes.
The model file names no subsystems; reactions are grouped by the subsystem or pathway that their identifiers have in BiGG, VMH, KEGG or MetaCyc, so a group may be only a fragment of its pathway.
Gene identifiers with a prefix, such as csb:CLSA_c41100, appear to be sequence matches in KEGG and can belong to other species.

1. Protein-N(pai)-phosphohistidine:sugar N(pai)-phosphotransferase (rxn15459_c), EC 2.7.1.69
   beta-Lactose + Protein N-pros-phosphohistidine <-> Lactose-6-phosphate + Protein histidine  (cytosol)
   Genes: csb:CLSA_c41100 or sgo:SGO_1513 or cbv:U729_2187 or cac:CA_C2965 or cia:BEN51_10670 or str:Sterm_3458 or sscu:CEP64_06360 or ssch:LH95_06740 or str:Sterm_3457 or lalw:BTM29_10595 or lfm:LF20184_07460 or erm:EYR00_14535 or sri:SELR_04240 or sll:SLITO_v1c06890 or roc:HF520_11835

2. Protein-N(pai)-phosphohistidine:sugar N(pai)-phosphotransferase (rxn06934_c), EC 2.7.1.69
   Dulcose + Protein N-pros-phosphohistidine <-> Galactitol 1-phosphate + Protein histidine  (cytosol)
   Genes: cdf:CD630_10830 or cdc:CD196_0043 or cdf:CD630_23270 or cdc:CD196_2168 or cdf:CD630_00430 or cdf:CD630_00410 or cdf:CD630_23260 or cdc:CD196_2136 or cdf:CD630_22820 or cdf:CD630_22800 or toc:Toce_1446

3. Protein-N(pai)-phosphohistidine:N-Acetyl-D-galactosamine N(pai)-phosphotransferase (rxn15728_c), EC 2.7.1.69
   N-Acetyl-beta-D-galactosamine + Protein N-pros-phosphohistidine <-> N-Acetyl-D-galactosamine 6-phosphate + Protein histidine  (cytosol)
   Genes: arf:AR1Y2_0555 or stea:C0679_02715

4. UDPglucose:alpha-D-galactose-1-phosphate uridylyltransferase (rxn00701_c), EC 2.7.7.12
   D-Galactose 1-phosphate + UDP-glucose <-> UDP-galactose + Glucose-1-phosphate  (cytosol)
   Genes: cdc:CD196_1203 or cdf:CD630_13400

5. 4-epimerase (rxn38829_c), EC 5.1.3.2
   UDP-glucose <-> UDP-galactose  (cytosol)
   Genes: cdc:CD196_2555

6. Sucrose Alpha-Glucohydrolase (rxn33488_c), EC 3.2.1.10, 3.2.1.20, 3.2.1.26
   H2O + Sucrose <-> D-Fructose + ALPHA-D-GLUCOSE  (cytosol)
   Genes: cdc:CD196_0424 or cdf:CD630_18050 or bif:N288_07385

7. Stachyose Fructohydrolase (rxn33560_c), EC 3.2.1.26
   Stachyose + H2O <-> Manninotriose + D-Fructose  (cytosol)
   Genes: cdf:CD630_18050

8. Raffinose Fructohydrolase (rxn31954_c), EC 3.2.1.26
   Melitose + H2O <-> Melibiose + D-Fructose  (cytosol)
   Genes: cdf:CD630_18050

9. ATP:D-tagatose-6-phosphate 1-phosphotransferase (rxn33087_c), EC 2.7.1.11, 2.7.1.144, 2.7.1.56
   D-Tagatose 6-phosphate + ATP <-> D-Tagatose 1,6-biphosphate + ADP + H+  (cytosol)
   Genes: cdf:CD630_31100 or cdf:CD630_33950 or cdf:CD630_34510 or pdc:CDIF630_03359

10. CTP:D-Tagatose 6-phosphate 1-phosphotransferase (rxn32803_c), EC 2.7.1.11
   CTP + D-Tagatose 6-phosphate <-> H+ + CDP + D-Tagatose 1,6-biphosphate  (cytosol)
   Genes: cdf:CD630_33950 or pdc:CDIF630_03359

11. ITP:D-Tagatose 6-phosphate 1-phosphotransferase (rxn32571_c), EC 2.7.1.11
   ITP + D-Tagatose 6-phosphate <-> IDP + H+ + D-Tagatose 1,6-biphosphate  (cytosol)
   Genes: cdf:CD630_33950 or pdc:CDIF630_03359

12. UTP:D-Tagatose 6-phosphate 1-phosphotransferase (rxn32492_c), EC 2.7.1.11
   UTP + D-Tagatose 6-phosphate <-> UDP + H+ + D-Tagatose 1,6-biphosphate  (cytosol)
   Genes: cdf:CD630_33950 or pdc:CDIF630_03359

13. D-Tagatose 1,6-Bisphosphate D-Glyceraldehyde-3-Phosphate-Lyase (Glycerone-Phosphate-Forming) (rxn00787_c), EC 4.1.2.40
   D-Tagatose 1,6-biphosphate <-> Glycerone-phosphate + Glyceraldehyde3-phosphate  (cytosol)
   Genes: lgo:JCM16774_0618 or cdc:CD196_3224 or cdf:CD630_30740